One subsystem of 4F10 (sirno/niche_expansion_data), a genome-scale metabolic model of an organism or community that the file does not name: 12 reactions and 9 genes.
The model file names no subsystems; reactions are grouped by the subsystem or pathway that their identifiers have in BiGG, VMH, KEGG or MetaCyc, so a group may be only a fragment of its pathway.

1. Murein D,D-carboxypeptidase (murein5p3p) (periplasm), EC 3.4.16.4
   H2O + Two linked disacharide pentapeptide and tripeptide murein units (uncrosslinked, middle of chain) -> D-Alanine + Two linked disacharide tetrapeptide and tripeptide murein units (uncrosslinked, middle of chain)  (periplasm)
   Genes: SEED_fig_6666666_336700_peg_2108 or SEED_fig_6666666_336700_peg_531 or SEED_fig_6666666_336700_peg_826

2. Murein L,D-carboxypeptidase (murein4p3p) (periplasm), EC 3.4.17.13
   H2O + Two linked disacharide tetrapeptide and tripeptide murein units (uncrosslinked, middle of chain) -> D-Alanine + Two linked disacharide tripeptide murein units (uncrosslinked, middle of chain)  (periplasm)

3. Murein polymerizing transglycosylase
   2 Undecaprenyl-diphospho-N-acetylmuramoyl-(N-acetylglucosamine)-L-ala-D-glu-meso-2,6-diaminopimeloyl-D-ala-D-ala [cytosol] -> 2 H+ [cytosol] + 2 Undecaprenyl diphosphate [cytosol] + Two linked disacharide pentapeptide murein units (uncrosslinked, middle of chain) [periplasm]
   Genes: SEED_fig_6666666_336700_peg_1440 or SEED_fig_6666666_336700_peg_2297 or SEED_fig_6666666_336700_peg_2881 or SEED_fig_6666666_336700_peg_751 or (SEED_fig_6666666_336700_peg_1440 and SEED_fig_6666666_336700_peg_751)

4. Murein crosslinking transpeptidase 1A:(A2pm->D-ala) (periplasm)
   Two linked disacharide pentapeptide murein units (uncrosslinked, middle of chain) -> D-Alanine + Two disacharide linked murein units, pentapeptide crosslinked tetrapeptide (A2pm->D-ala) (middle of chain)  (periplasm)
   Genes: SEED_fig_6666666_336700_peg_778

5. Murein D,D-carboxypeptidase (murein5px4p) (periplasm), EC 3.4.16.4
   H2O + Two disacharide linked murein units, pentapeptide crosslinked tetrapeptide (A2pm->D-ala) (middle of chain) -> D-Alanine + Two disacharide linked murein units, tetrapeptide corsslinked tetrapeptide (A2pm->D-ala) (middle of chain)  (periplasm)
   Genes: SEED_fig_6666666_336700_peg_2108 or SEED_fig_6666666_336700_peg_531 or SEED_fig_6666666_336700_peg_826

6. Murein L,D-carboxypeptidase (murein5px4p) (periplasm), EC 3.4.17.13
   H2O + Two disacharide linked murein units, pentapeptide crosslinked tetrapeptide (A2pm->D-ala) (middle of chain) -> D-Alanyl-D-alanine + Two disacharide linked murein units, tripeptide crosslinked tetrapeptide (A2pm->D-ala) (middle of chain)  (periplasm)

7. Murein crosslinking transpeptidase 1B:(A2pm->A2pm) (periplasm)
   Two linked disacharide pentapeptide murein units (uncrosslinked, middle of chain) -> D-Alanyl-D-alanine + Two disacharide linked murein units, pentapeptide corsslinked tripeptide (A2pm->A2pm) (middle of chain)  (periplasm)
   Genes: SEED_fig_6666666_336700_peg_778

8. Murein D,D-carboxypeptidase (murein5p5p) (periplasm), EC 3.4.16.4
   H2O + Two linked disacharide pentapeptide murein units (uncrosslinked, middle of chain) -> D-Alanine + Two linked disacharide pentapeptide and tetrapeptide murein units (uncrosslinked, middle of chain)  (periplasm)
   Genes: SEED_fig_6666666_336700_peg_2108 or SEED_fig_6666666_336700_peg_531 or SEED_fig_6666666_336700_peg_826

9. Murein D,D-carboxypeptidase (murein5p4p) (periplasm), EC 3.4.16.4
   H2O + Two linked disacharide pentapeptide and tetrapeptide murein units (uncrosslinked, middle of chain) -> D-Alanine + Two linked disacharide tetrapeptide murein units (uncrosslinked, middle of chain)  (periplasm)
   Genes: SEED_fig_6666666_336700_peg_2108 or SEED_fig_6666666_336700_peg_531 or SEED_fig_6666666_336700_peg_826

10. Murein polymerizing transglycosylase 2 (three linked units)
   Undecaprenyl-diphospho-N-acetylmuramoyl-(N-acetylglucosamine)-L-ala-D-glu-meso-2,6-diaminopimeloyl-D-ala-D-ala [cytosol] + Two linked disacharide pentapeptide murein units (uncrosslinked, middle of chain) [periplasm] -> H+ [cytosol] + Undecaprenyl diphosphate [cytosol] + Three linked disacharide pentapeptide murein units (uncrosslinked, middle of chain) [periplasm]
   Genes: SEED_fig_6666666_336700_peg_1440 or SEED_fig_6666666_336700_peg_3940 or SEED_fig_6666666_336700_peg_751 or (SEED_fig_6666666_336700_peg_1440 and SEED_fig_6666666_336700_peg_751)

11. Murein crosslinking transpeptidase 1A:(A2pm->D-ala) (periplasm)
   Three linked disacharide pentapeptide murein units (uncrosslinked, middle of chain) -> 2 D-Alanine + Three disacharide linked murein units (pentapeptide crosslinked tetrapeptide (A2pm->D-ala) tetrapeptide corsslinked tetrapeptide (A2pm->D-ala)) (middle of chain)  (periplasm)
   Genes: SEED_fig_6666666_336700_peg_778

12. Murein D,D-carboxypeptidase (murein5px4px4p) (periplasm), EC 3.4.16.4
   H2O + Three disacharide linked murein units (pentapeptide crosslinked tetrapeptide (A2pm->D-ala) tetrapeptide corsslinked tetrapeptide (A2pm->D-ala)) (middle of chain) -> D-Alanine + Three disacharide linked murein units (tetrapeptide crosslinked tetrapeptide (A2pm->D-ala) & tetrapeptide corsslinked tetrapeptide (A2pm->D-ala)) (middle of chain)  (periplasm)
   Genes: SEED_fig_6666666_336700_peg_2108 or SEED_fig_6666666_336700_peg_531 or SEED_fig_6666666_336700_peg_826

Genes: SEED_fig_6666666_336700_peg_778, SEED_fig_6666666_336700_peg_2108, SEED_fig_6666666_336700_peg_531, SEED_fig_6666666_336700_peg_826, SEED_fig_6666666_336700_peg_1440, SEED_fig_6666666_336700_peg_2297, SEED_fig_6666666_336700_peg_2881, SEED_fig_6666666_336700_peg_751, SEED_fig_6666666_336700_peg_3940

Subsystem: Murein Biosynthesis